Flavonoid, isoflavonoid, and polyphenol metabolism in Campylobacter jejuni subsp jejuni 84 25
Subsystem of AGORA2 Campylobacter jejuni subsp jejuni 84 25, a genome-scale metabolic model of Campylobacter jejuni subsp jejuni 84 25, version 2.01. It holds 15 reactions and 10 genes.

reaction | equation | compartment | EC | gene rule | PMID
Gamma-Coniceine reductase | gamma-Coniceine + Nicotinamide adenine dinucleotide phosphate - reduced ⇌ Coniine + Nicotinamide adenine dinucleotide phosphate | cytosol | - | WP_002851452.1 | -
hydroxycinnamoyl-CoA:anthocyanidin 3,5-diglucoside 5-O-glucoside-6-O-hydroxycinnamoyltransferase | Caffeoyl-CoA + Pelargonidin 3,5-di-beta-D-glucoside ⇌ Coenzyme A + proton + Pelargonidin 3-glucoside 5-caffeoylglucoside | cytosol | - | CJJ8425_RS00990 | -
hydroxycinnamoyl-CoA:anthocyanidin 3,5-diglucoside 5-O-glucoside-6-O-hydroxycinnamoyltransferase | Caffeoyl-CoA + Delphinidin 3,5-diglucoside ⇌ Coenzyme A + Delphinidin 3-glucoside 5-caffoyl-glucoside + proton | cytosol | - | CJJ8425_RS00990 | -
hydroxycinnamoyl-CoA:anthocyanidin 3,5-diglucoside 5-O-glucoside-6-O-hydroxycinnamoyltransferase | 4-coumaroyl-CoA(4-) + Pelargonidin 3,5-di-beta-D-glucoside ⇌ Pelargonidin 3-O-beta-D-glucoside 5-O-(6-coumaroyl-beta-D-glucoside) + Coenzyme A | cytosol | - | CJJ8425_RS00990 | -
hydroxycinnamoyl-CoA:anthocyanidin 3,5-diglucoside 5-O-glucoside-6-O-hydroxycinnamoyltransferase | 4-coumaroyl-CoA(4-) + Delphinidin 3,5-diglucoside ⇌ Delphinidin 3-O-beta-D-glucoside 5-O-(6-coumaroyl-beta-D-glucoside) + Coenzyme A | cytosol | - | CJJ8425_RS00990 | -
hydroxycinnamoyl-CoA:anthocyanidin 3,5-diglucoside 5-O-glucoside-6-O-hydroxycinnamoyltransferase | Caffeoyl-CoA + Cyanin ⇌ Cyanidin 3-glucoside 5-caffeoylglucoside + Coenzyme A + proton | cytosol | - | CJJ8425_RS00990 | -
hydroxycinnamoyl-CoA:anthocyanidin 3,5-diglucoside 5-O-glucoside-6-O-hydroxycinnamoyltransferase | 4-coumaroyl-CoA(4-) + Cyanin ⇌ Cyanidin 3-O-beta-D-glucoside 5-O-(6-coumaroyl-beta-D-glucoside) + Coenzyme A | cytosol | - | CJJ8425_RS00990 | -
Malonyl-CoA:anthranilate N-malonyltransferase | anthranilate + Malonyl-CoA ⇌ Coenzyme A + N-Malonylanthranilate | cytosol | - | WP_002851311.1 or CJJ8425_RS07980 | -
S-adenosyl-L-methionine:16-methoxy-2,3-dihydro-3-hydroxytabersonine N-methyltransferase | 16-Methoxy-2,3-dihydro-3-hydroxytabersonine + S-Adenosyl-L-methionine ⇌ S-Adenosyl-L-homocysteine + Deacetoxyvindoline + proton | cytosol | - | WP_002783229.1 or CJJ8425_RS02265 | -
S-Adenosyl-L-methionine:5,7,4-trihydroxyflavone 4-O-methyltransferase | S-Adenosyl-L-methionine + Apigenin ⇌ Acacetin + S-Adenosyl-L-homocysteine + proton | cytosol | - | CJJ8425_RS05745 | -
(R)-mandelate:NAD+ 2-oxidoreductase | Nicotinamide adenine dinucleotide + (R)-Mandelate ⇌ Benzoylformate + proton + Nicotinamide adenine dinucleotide - reduced | cytosol | - | WP_002852931.1 or CJJ8425_RS04975 | -
(R)-(+)-Citronellal:NAD+ Oxidoreductase | Water + Nicotinamide adenine dinucleotide + (R)-(+)-Citronellal ⇌ Citronellate + 2 proton + Nicotinamide adenine dinucleotide - reduced | cytosol | - | WP_002852931.1 or CJJ8425_RS04975 | -
(S)-(-)-Citronellal:NAD+ Oxidoreductase | Water + Nicotinamide adenine dinucleotide + (S)-3,7-Dimethyloct-6-enal ⇌ Citronellate + 2 proton + Nicotinamide adenine dinucleotide - reduced | cytosol | - | CJJ8425_RS04975 or WP_002852931.1 | -
violaxanthin-neoxanthin isomerase (epoxide-opening) | Violaxanthin ⇌ Neoxanthin | cytosol | - | WP_002852934.1 | -
violaxanthin-neoxanthin isomerase (epoxide-opening) | 9-cis-Neoxanthin ⇌ 9-cis-Violaxanthin | cytosol | - | WP_002852934.1 | -

Genes: WP_002851452.1, CJJ8425_RS00990, WP_002851311.1, CJJ8425_RS07980, WP_002783229.1, CJJ8425_RS02265, WP_002852931.1, CJJ8425_RS04975, CJJ8425_RS05745, WP_002852934.1